5'-deoxyadenosine degradation II in Isoalcanivorax pacificus
Subsystem of Alcanivorax-pacificus (paromita98/RECONSTRUCTION-OF-GENOME-SCALE-METABOLIC-MODEL), a genome-scale metabolic model of Isoalcanivorax pacificus. It holds 3 reactions and 1 gene.

1. 5-Methylthio-5-deoxy-D-ribose-1-phosphate ketol-isomerase, EC 5.3.1.23
   methylthioribose-1-phosphate ⇌ methylthioribulose-1-phosphate  (cytosol)
   Genes: NZ_CP004387_1_2143153_2144154
   KEGG R04420; MetaNetX MNXR101759

2. S-methyl-5-thioribose-1-phosphate isomerase, EC 5.3.1.23
   5-Deoxyribose-1-phosphate ⇌ 5-deoxy-D-ribulose-1-phosphate-c0  (cytosol)
   Genes: NZ_CP004387_1_2143153_2144154

3. 5-deoxyribulose-1-phosphate aldolase, EC 4.1.2.62
   5-deoxy-D-ribulose-1-phosphate-c0 ⇌ Acetaldehyde + Glycerone-phosphate  (cytosol)